# Glyoxylate and dicarboxylate metabolism - Cyanobacterium endosymbiont of Epithemia clementina
KEGG pathway ceec00630
Organism: Cyanobacterium endosymbiont of Epithemia clementina (Prokaryotes > Bacteria > Cyanobacteriota > unclassified Cyanobacteria)
The steps and any description are KEGG's general ones. This genome's genes are matched to them by orthology.
Only part of this genome's gene assignments is listed here.
Class: Metabolism > Carbohydrate metabolism

[Reactions]
Glycine => L-Serine. 5,10-Methylenetetrahydrofolate + Glycine + H2O <=> Tetrahydrofolate + L-Serine (R00945, EC 2.1.2.1). Catalysed by glycine hydroxymethyltransferase: glyA (P3F56_09560).
Glycine => Ammonia. Glycine + Tetrahydrofolate + NAD+ <=> 5,10-Methylenetetrahydrofolate + Ammonia + CO2 + NADH + H+ (R01221, EC 1.4.1.27). Catalysed by glycine cleavage system P protein (glycine dehydrogenase): gcvP (P3F56_03210); dihydrolipoyl dehydrogenase: lpdA (P3F56_01950); glycine cleavage system T protein (aminomethyltransferase): gcvT (P3F56_08475); glycine cleavage system H protein: gcvH (P3F56_02105).
Citrate <=> cis-Aconitate. Citrate <=> cis-Aconitate + H2O (R01325, EC 4.2.1.3). Catalysed by aconitate hydratase 2 / 2-methylisocitrate dehydratase: acnB (P3F56_09960).
cis-Aconitate <=> Isocitrate. Isocitrate <=> cis-Aconitate + H2O (R01900, EC 4.2.1.3). Catalysed by aconitate hydratase 2 / 2-methylisocitrate dehydratase: acnB.
L-Glutamate => L-Glutamine. ATP + L-Glutamate + Ammonia <=> ADP + Orthophosphate + L-Glutamine (R00253, EC 6.3.1.2). Catalysed by glutamine synthetase: glnA (P3F56_08495).
L-Glutamine + 2-Oxoglutarate => L-Glutamate. 2 L-Glutamate + 2 Oxidized ferredoxin <=> L-Glutamine + 2-Oxoglutarate + 2 Reduced ferredoxin + 2 H+ (R00021, EC 1.4.7.1). Catalysed by glutamate synthase (ferredoxin): gltB (P3F56_04940).

[Modules complete in this genome]
Glycine cleavage system (M00621)
